One subsystem of Model Exported from COBRA Toolbox (Chao-NNU/Pan-genome-sacle-metabolic-model-of-Aspergillus), a genome-scale metabolic model of Aspergillus fumigatus: 364 reactions and 12 genes (part 1 of 2).
The model file names no subsystems; reactions are grouped by the subsystem or pathway that their identifiers have in BiGG, VMH, KEGG or MetaCyc, so a group may be only a fragment of its pathway.

1. sn-glycerol 3-phosphate:ubiquinone oxidoreductase (1.1.5.3)
   sn-glycerol 3-phosphate(2-) [cytosol] + ubiquinone-6 [mitochondrion] => glycerone phosphate [cytosol] + ubiquinol-6 [mitochondrion]
   Genes: KAH2058814.1

2. (S)-dihydroorotate:quinone oxidoreductase (1.3.5.2)
   (S)-dihydroorotate [cytosol] + ubiquinone-6 [mitochondrion] => orotate [cytosol] + ubiquinol-6 [mitochondrion]
   Genes: KAH2047993.1

3. NADH:ubiquinone oxidoreductase (1.6.5.2|1.6.5.9|1.6.5.11 )
   H+ [cytosol] + NADH(2-) [cytosol] + ubiquinone-6 [mitochondrion] => NAD(1-) [cytosol] + ubiquinol-6 [mitochondrion]
   Genes: KAH2058049.1

4. artificial
   0.026 cardiolipin 1 g (monounsaturated) [mitochondrion] + 0.0145 phosphatidate 1 g (monounsaturated) [cytosol] + 0.3946 Phosphocholine 1 g (monounsaturated) [cytosol] + 0.3372 phosphatidylethanolamine 1 g (monounsaturated) [cytosol] + 0.0425 phosphoserine 1 g (monounsaturated) [cytosol] + 0.1853 1-phosphatidyl-1D-myo-inositol 1 gram (monounsaturated) [cytosol] => phospholipid 1 g [cytosol]

5. ash 1 g export
   ash 1 g [extracellular] => ash 1 g [cytosol]

6. butanoate transport
   butyrate [cytosol] <=> butyrate [mitochondrion]

7. L-carnitine/O-acetyl-L-carnitine transport
   O-acetyl-L-carnitine [peroxisome] + L-carnitine [mitochondrion] <=> O-acetyl-L-carnitine [mitochondrion] + L-carnitine [peroxisome]

8. L-carnitine/O-acetyl-L-carnitine transport
   O-acetyl-L-carnitine [cytosol] + L-carnitine [mitochondrion] <=> O-acetyl-L-carnitine [mitochondrion] + L-carnitine [cytosol]

9. L-carnitine/O-acetyl-L-carnitine transport
   O-acetyl-L-carnitine [peroxisome] + L-carnitine [cytosol] <=> O-acetyl-L-carnitine [cytosol] + L-carnitine [peroxisome]

10. hydrogencarbonate transport
   hydrogencarbonate [nucleus] <=> hydrogencarbonate [cytosol]

11. (R)-lactate transport
   (R)-lactate [cytosol] <=> (R)-lactate [peroxisome]

12. decanoate transport
   decanoate [cytosol] <=> decanoate [peroxisome]

13. dodecanoate export
   dodecanoate [cytosol] <=> dodecanoate [extracellular]

14. (9Z.12Z.15Z)-alpha-linolenoyl-CoA export
   (9Z,12Z,15Z)-alpha-linolenate [cytosol] <=> (9Z,12Z,15Z)-alpha-linolenate [extracellular]

15. hexacosanoyl-CoA transport
   hexacosanoyl-CoA [cytosol] <=> hexacosanoyl-CoA [endoplasmic reticulum]

16. stearoyl-CoA(4-) transport
   stearoyl-CoA(4-) [cytosol] <=> stearoyl-CoA(4-) [endoplasmic reticulum]

17. malonyl-CoA transport
   malonyl-CoA(5-) [cytosol] <=> malonyl-CoA(5-) [endoplasmic reticulum]

18. dethiobiotin(1-) transport
   dethiobiotin(1-) [cytosol] <=> dethiobiotin(1-) [mitochondrion]

19. 5'-deoxyadenosine transport
   5'-deoxyadenosine [cytosol] <=> 5'-deoxyadenosine [mitochondrion]

20. L-methionine zwitterion transport
   L-methionine zwitterion [cytosol] <=> L-methionine zwitterion [mitochondrion]

21. S-adenosyl-4-methylthio-2-oxobutanoate export
   S-adenosyl-4-methylthio-2-oxobutanoate [cytosol] <=> S-adenosyl-4-methylthio-2-oxobutanoate [extracellular]

22. 9xi-episterol transport
   9xi-episterol [lipid particle] <=> 9xi-episterol [cytosol]

23. ergosterol transport
   ergosterol [lipid particle] <=> ergosterol [cytosol]

24. ergosterol transport
   ergosterol [cytosol] <=> ergosterol [endoplasmic reticulum]

25. Lanosterol transport
   lanosterol [lipid particle] <=> lanosterol [cytosol]

26. lanosterol transport_1_1_1_1_1_0_0_0_0_0_1_1_1_1_1_0_0_0_0_0_0_0_0_0_0
   lanosterol [cytosol] <=> lanosterol [endoplasmic reticulum]

27. fecosterol transport
   fecosterol [lipid particle] <=> fecosterol [cytosol]

28. fecosterol transport
   fecosterol [cytosol] <=> fecosterol [endoplasmic reticulum]

29. fecosterol export_1_0_0_0_0_1_0_0_0_0_1_0_0_0_0_1_0_0_0_0_1_0_0_0_0
   fecosterol [extracellular] <=> fecosterol [cytosol]

30. zymosterol ester transport
   zymosterol ester [lipid particle] <=> zymosterol ester [cytosol]

31. zymosterol ester transport
   zymosterol ester [cytosol] <=> zymosterol ester [endoplasmic reticulum]

32. ergosterol ester transport
   ergosteryl ester [lipid particle] <=> ergosterol ester [cytosol]

33. ergosterol ester transport
   ergosterol ester [cytosol] <=> ergosteryl ester [endoplasmic reticulum]

34. episterol ester transport
   episterol ester [lipid particle] <=> episterol ester [cytosol]

35. episterol ester transport
   episterol ester [cytosol] <=> episterol ester [endoplasmic reticulum]

36. fecosterol ester transport
   fecosterol ester [lipid particle] <=> fecosterol ester [cytosol]

37. fecosterol ester transport
   fecosterol ester [cytosol] <=> fecosterol ester [endoplasmic reticulum]

38. lanosterol ester transport
   lanosteryl ester [lipid particle] <=> lanosterol ester [cytosol]

39. lanosterol ester transport
   lanosterol ester [cytosol] <=> lanosteryl ester [endoplasmic reticulum]

40. siroheme export
   siroheme(8-) [cytosol] <=> siroheme(8-) [extracellular]

41. ferricytochrome c transport
   ferricytochrome c [cytosol] <=> ferricytochrome c [mitochondrion]

42. L-lactate dehydrogenase (cytochrome) (1.1.2.3)
   2 ferricytochrome c [mitochondrion] + (S)-lactate [cytosol] => 2 ferrocytochrome c [mitochondrion] + 2 H+ [cytosol] + pyruvate [cytosol]
   Genes: KAH2056674.1 or KAH2041013.1 or KAH2059006.1

43. ferrocytochrome c transport
   ferrocytochrome c [cytosol] <=> ferrocytochrome c [mitochondrion]

44. Pyruvate transport
   H+ [cytosol] + pyruvate [cytosol] <=> H+ [mitochondrion] + pyruvate [mitochondrion]

45. Pyruvate export
   H+ [cytosol] + pyruvate [cytosol] <=> H+ [extracellular] + pyruvate [extracellular]

46. Pyruvate transport
   H+ [cytosol] + pyruvate [cytosol] <=> H+ [peroxisome] + pyruvate [peroxisome]

47. D-lactate dehydrogenase (cytochrome) (1.1.2.4)
   2 ferricytochrome c [mitochondrion] + (R)-lactate [cytosol] => 2 ferrocytochrome c [mitochondrion] + 2 H+ [cytosol] + pyruvate [cytosol]
   Genes: KAH2057083.1

48. octanoate transport
   octanoate [cytosol] <=> octanoate [peroxisome]

49. dihydrofolate(2-) transport
   dihydrofolate(2-) [cytosol] <=> dihydrofolate(2-) [mitochondrion]

50. pseudouridine export
   pseudouridine [cytosol] <=> pseudouridine [extracellular]

51. guaiacol export
   guaiacol [cytosol] <=> guaiacol [extracellular]

52. putrescine export
   putrescine [cytosol] <=> putrescine [extracellular]

53. fatty acid transport
   fatty acid [lipid particle] <=> fatty acid [cytosol]

54. acyl-CoA transport
   acyl-CoA [cytosol] <=> acyl-CoA [endoplasmic reticulum]

55. ceramide C (C26) export
   ceramide D (C26) [cytosol] <=> ceramide D (C26) [extracellular]

56. meso-butane-2.3-diol export
   meso-butane-2,3-diol [cytosol] <=> meso-butane-2,3-diol [extracellular]

57. 2-dehydropantoate transport
   2-dehydropantoate [cytosol] <=> 2-dehydropantoate [mitochondrion]

58. 2-Oxobutanoate export
   2-oxobutanoate [cytosol] <=> 2-oxobutanoate [extracellular]

59. 2-Oxobutanoate transport
   2-oxobutanoate [cytosol] <=> 2-oxobutanoate [mitochondrion]

60. 2-oxoadipate(2-) transport
   2-oxoadipate(2-) [mitochondrion] => 2-oxoadipate(2-) [cytosol]

61. 2-oxoglutarate(2-)/2-oxoadipate(2-) transport
   2-oxoadipate(2-) [mitochondrion] + 2-oxoglutarate [cytosol] <=> 2-oxoadipate(2-) [cytosol] + 2-oxoglutarate [mitochondrion]

62. 2-oxoglutarate(2-)/(S)-malate(2-) transport
   2-oxoglutarate [cytosol] + (S)-malate [mitochondrion] <=> 2-oxoglutarate [mitochondrion] + (S)-malate [cytosol]

63. (S)-malate(2-)/citrate(3-) transport
   citrate(3-) [cytosol] + (S)-malate [mitochondrion] <=> citrate(3-) [mitochondrion] + (S)-malate [cytosol]

64. 2-oxoglutarate(2-) transport
   2-oxoglutarate [cytosol] + citrate(3-) [mitochondrion] => 2-oxoglutarate [mitochondrion] + citrate(3-) [cytosol]

65. citrate/isocitric acid transport
   citrate(3-) [cytosol] + isocitric acid [mitochondrion] <=> citrate(3-) [mitochondrion] + isocitric acid [cytosol]

66. isocitric acid transport
   isocitric acid [cytosol] <=> isocitric acid [peroxisome]

67. citrate(3-) export
   citrate(3-) [extracellular] + H+ [extracellular] <=> citrate(3-) [cytosol] + H+ [cytosol]

68. (S)-malate(2-) transport
   (S)-malate [cytosol] + succinate(2-) [mitochondrion] <=> (S)-malate [mitochondrion] + succinate(2-) [cytosol]

69. succinate(2-) transport (1.3.99.1)
   fumarate(2-) [mitochondrion] + succinate(2-) [cytosol] <=> fumarate(2-) [cytosol] + succinate(2-) [mitochondrion]

70. succinate(2-) export
   2 H+ [extracellular] + succinate(2-) [extracellular] <=> 2 H+ [cytosol] + succinate(2-) [cytosol]

71. succinate(2-) transport_0_0_0_0_0
   hydrogenphosphate [mitochondrion] + succinate(2-) [cytosol] => hydrogenphosphate [cytosol] + succinate(2-) [mitochondrion]

72. (S)-malate export
   (S)-malate [cytosol] => (S)-malate [extracellular]

73. 3-Methyl-2-oxobutanoate transport
   3-methyl-2-oxobutanoate [mitochondrion] => 3-methyl-2-oxobutanoate [cytosol]

74. 4-aminobutanoate transport
   4-aminobutanoate [cytosol] <=> 4-aminobutanoate [mitochondrion]

75. 4-Hydroxybenzoate transport
   4-hydroxybenzoate [cytosol] <=> 4-hydroxybenzoate [mitochondrion]

76. 4-Methyl-2-oxopentanoate transport
   4-methyl-2-oxopentanoate [cytosol] <=> 4-methyl-2-oxopentanoate [mitochondrion]

77. 5S.8R-DiHODE export
   5S,8R-DiHODE [cytosol] <=> 5S,8R-DiHODE [extracellular]

78. 5-amino-4-oxopentanoate transport
   5-amino-4-oxopentanoate [cytosol] <=> 5-amino-4-oxopentanoate [mitochondrion]

79. Acetaldehyde transport
   acetaldehyde [mitochondrion] <=> acetaldehyde [cytosol]

80. Acetaldehyde export
   acetaldehyde [cytosol] <=> acetaldehyde [extracellular]

81. N-Acetyl-D-glucosamine export
   N-acetyl-D-glucosamine [extracellular] <=> N-acetyl-D-glucosamine [cytosol]

82. S-adenosyl-L-homocysteine zwitterion transport
   S-adenosyl-L-homocysteine zwitterion [cytosol] <=> S-adenosyl-L-homocysteine zwitterion [mitochondrion]

83. (R.R)-butane-2.3-diol export
   (R,R)-butane-2,3-diol [cytosol] <=> (R,R)-butane-2,3-diol [extracellular]

84. carbon dioxide export
   carbon dioxide [extracellular] <=> carbon dioxide [cytosol]

85. carbon dioxide transport
   carbon dioxide [cytosol] <=> carbon dioxide [mitochondrion]

86. carbon dioxide transport
   carbon dioxide [nucleus] <=> carbon dioxide [cytosol]

87. carbon dioxide transport
   carbon dioxide [cytosol] <=> carbon dioxide [endoplasmic reticulum]

88. carbon dioxide transport
   carbon dioxide [cytosol] <=> carbon dioxide [peroxisome]

89. coenzyme A(4-) transport
   coenzyme A(4-) [cytosol] <=> coenzyme A(4-) [endoplasmic reticulum]

90. coenzyme A(4-) transport
   coenzyme A(4-) [cytosol] <=> coenzyme A(4-) [peroxisome]

91. CMP(2-) transport
   CMP(2-) [mitochondrion] + CTP(4-) [cytosol] + 2 H+ [cytosol] => CMP(2-) [cytosol] + CTP(4-) [mitochondrion] + 2 H+ [mitochondrion]

92. ethylene glycol export
   ethylene glycol [extracellular] <=> ethylene glycol [cytosol]

93. ethanol transport
   ethanol [cytosol] <=> ethanol [mitochondrion]

94. iron(2+) export
   iron(2+) [extracellular] + 2 H+ [extracellular] <=> iron(2+) [cytosol] + 2 H+ [cytosol]

95. iron(2+) transport
   iron(2+) [cytosol] <=> iron(2+) [mitochondrion]

96. Formate transport
   formate [mitochondrion] <=> formate [cytosol]

97. Formate transport
   formate [cytosol] <=> formate [endoplasmic reticulum]

98. Formate export
   formate [extracellular] <=> formate [cytosol]

99. 2-trans.6-trans-farnesyl diphosphate(3-) transport
   2-trans,6-trans-farnesyl diphosphate(3-) [cytosol] <=> 2-trans,6-trans-farnesyl diphosphate(3-) [mitochondrion]

100. 2-trans.6-trans-farnesyl diphosphate(3-) transport
   2-trans,6-trans-farnesyl diphosphate(3-) [cytosol] <=> 2-trans,6-trans-farnesyl diphosphate(3-) [endoplasmic reticulum]

101. D-Fructose export
   D-fructose [extracellular] <=> D-fructose [cytosol]

102. D-Fructose export
   D-fructose [extracellular] + H+ [extracellular] <=> D-fructose [cytosol] + H+ [cytosol]

103. Glycolaldehyde export
   glycolaldehyde [extracellular] <=> glycolaldehyde [cytosol]

104. D-glucose export
   alpha-D-glucose [extracellular] <=> alpha-D-glucose [cytosol]

105. D-glucopyranuronate export
   D-glucopyranuronate [extracellular] <=> D-glucopyranuronate [cytosol]

106. Glyoxylate transport
   glyoxylate [cytosol] <=> glyoxylate [mitochondrion]

107. Glyoxylate transport
   glyoxylate [cytosol] <=> glyoxylate [peroxisome]

108. sn-glycerol 3-phosphate(2-) transport
   sn-glycerol 3-phosphate(2-) [cytosol] => sn-glycerol 3-phosphate(2-) [mitochondrion]

109. glycine zwitterion transport
   glycine zwitterion [cytosol] <=> glycine zwitterion [mitochondrion]

110. Reduced glutathione export
   reduced glutathione [extracellular] <=> reduced glutathione [cytosol]

111. glutathione transport
   oxidized glutathione [cytosol] + 2 reduced glutathione [mitochondrion] <=> oxidized glutathione [mitochondrion] + 2 reduced glutathione [cytosol]

112. water export
   water [extracellular] <=> water [cytosol]

113. water transport
   water [lipid particle] <=> water [cytosol]

114. water transport
   water [cytosol] <=> water [mitochondrion]

115. water transport
   water [nucleus] <=> water [cytosol]

116. water transport
   water [cytosol] <=> water [endoplasmic reticulum]

117. Hydrogen sulfide transport
   hydrogen sulfide [cytosol] <=> hydrogen sulfide [mitochondrion]

118. (2R)-homocitrate(3-) transport
   (2R)-homocitrate(3-) [cytosol] => (2R)-homocitrate(3-) [mitochondrion]

119. hexanoate export_1_1_1_1_1_1_1_1_1_1_0_0_0_0_0_0_0_0_0_0_0_0_0_0_0
   H+ [cytosol] + hexanoate [cytosol] <=> H+ [extracellular] + hexanoate [extracellular]

120. (4-Hydroxyphenyl)acetate export
   (4-hydroxyphenyl)acetate [cytosol] + H+ [cytosol] <=> (4-hydroxyphenyl)acetate [extracellular] + H+ [extracellular]

121. L-isoleucine zwitterion transport
   L-isoleucine zwitterion [mitochondrion] <=> L-isoleucine zwitterion [cytosol]

122. L-isoleucine zwitterion export
   H+ [extracellular] + L-isoleucine zwitterion [extracellular] <=> H+ [cytosol] + L-isoleucine zwitterion [cytosol]

123. 3-(indol-3-yl)pyruvate export
   3-(indol-3-yl)pyruvate [extracellular] <=> 3-(indol-3-yl)pyruvate [cytosol]

124. Inosine export
   H+ [extracellular] + inosine [extracellular] <=> H+ [cytosol] + inosine [cytosol]

125. isopentenyl diphosphate(3-) transport
   isopentenyl diphosphate [cytosol] <=> isopentenyl diphosphate [mitochondrion]

126. L-leucine zwitterion transport
   L-leucine zwitterion [cytosol] <=> L-leucine zwitterion [mitochondrion]

127. D-Mannose export
   D-mannose [extracellular] <=> D-mannose [cytosol]

128. D-Mannose export
   H+ [extracellular] + D-mannose [extracellular] <=> H+ [cytosol] + D-mannose [cytosol]

129. Methanol export
   methanol [extracellular] <=> methanol [cytosol]

130. Ammonium export
   ammonium [extracellular] <=> ammonium [cytosol]

131. Ammonium transport
   ammonium [cytosol] <=> ammonium [mitochondrion]

132. dioxygen export
   dioxygen [extracellular] <=> dioxygen [cytosol]

133. dioxygen transport
   dioxygen [cytosol] <=> dioxygen [mitochondrion]

134. dioxygen transport
   dioxygen [cytosol] <=> dioxygen [endoplasmic reticulum]

135. methylsterol monooxygenase (1.14.18.9)
   4alpha-hydroxymethyl-5alpha-cholesta-8,24-dien-3beta-ol [endoplasmic reticulum] + 2 ferrocytochrome b5 [cytosol] + 2 H+ [endoplasmic reticulum] + dioxygen [endoplasmic reticulum] => 4alpha-formyl-5alpha-cholesta-8,24-dien-3beta-ol [endoplasmic reticulum] + 2 ferricytochrome b5 [cytosol] + 2 water [endoplasmic reticulum]
   Genes: KAH2045193.1

136. methylsterol monooxygenase (1.14.18.9)
   4alpha-formyl-5alpha-cholesta-8,24-dien-3beta-ol [endoplasmic reticulum] + 2 ferrocytochrome b5 [cytosol] + H+ [endoplasmic reticulum] + dioxygen [endoplasmic reticulum] => 2 ferricytochrome b5 [cytosol] + water [endoplasmic reticulum] + 4alpha-carboxy-5alpha-cholesta-8,24-dien-3beta-ol [endoplasmic reticulum]
   Genes: KAH2045193.1

137. methylsterol monooxygenase (1.14.18.9)
   4alpha-methylzymosterol [endoplasmic reticulum] + 2 ferrocytochrome b5 [cytosol] + 2 H+ [endoplasmic reticulum] + dioxygen [endoplasmic reticulum] => 4alpha-hydroxymethyl-5alpha-cholesta-8,24-dien-3beta-ol [endoplasmic reticulum] + 2 ferricytochrome b5 [cytosol] + water [endoplasmic reticulum]
   Genes: KAH2045193.1

138. methylsterol monooxygenase (1.14.18.9)
   14-demethyllanosterol [endoplasmic reticulum] + 2 ferrocytochrome b5 [cytosol] + 2 H+ [endoplasmic reticulum] + dioxygen [endoplasmic reticulum] => 4alpha-hydroxymethyl-4beta-methyl-5alpha-cholesta-8,24-dien-3beta-ol [endoplasmic reticulum] + 2 ferricytochrome b5 [cytosol] + water [endoplasmic reticulum]
   Genes: KAH2045193.1

139. methylsterol monooxygenase (1.14.18.9)
   4alpha-hydroxymethyl-4beta-methyl-5alpha-cholesta-8,24-dien-3beta-ol [endoplasmic reticulum] + 2 ferrocytochrome b5 [cytosol] + 2 H+ [endoplasmic reticulum] + dioxygen [endoplasmic reticulum] => 4alpha-formyl-4beta-methyl-5alpha-cholesta-8,24-dien-3beta-ol [endoplasmic reticulum] + 2 ferricytochrome b5 [cytosol] + 2 water [endoplasmic reticulum]
   Genes: KAH2045193.1

140. methylsterol monooxygenase (1.14.18.9)
   4alpha-formyl-4beta-methyl-5alpha-cholesta-8,24-dien-3beta-ol [endoplasmic reticulum] + 2 ferrocytochrome b5 [cytosol] + H+ [endoplasmic reticulum] + dioxygen [endoplasmic reticulum] => 4beta-methylzymosterol-4alpha-carboxylate [endoplasmic reticulum] + 2 ferricytochrome b5 [cytosol] + water [endoplasmic reticulum]
   Genes: KAH2045193.1

141. dioxygen transport
   dioxygen [cytosol] <=> dioxygen [peroxisome]

142. oxaloacetate(2-) transport
   H+ [cytosol] + oxaloacetate(2-) [cytosol] <=> H+ [mitochondrion] + oxaloacetate(2-) [mitochondrion]

143. L-ornithinium(1+) transport
   H+ [cytosol] + L-ornithinium(1+) [mitochondrion] <=> H+ [mitochondrion] + L-ornithinium(1+) [cytosol]

144. L-ornithinium(1+) export
   H+ [extracellular] + L-ornithinium(1+) [extracellular] <=> H+ [cytosol] + L-ornithinium(1+) [cytosol]

145. D-pantetheine 4'-phosphate(2-) transport
   D-pantetheine 4'-phosphate(2-) [cytosol] <=> D-pantetheine 4'-phosphate(2-) [mitochondrion]

146. adenosine 3'.5'-bismonophosphate(4-) transport
   adenosine 3',5'-bismonophosphate(4-) [cytosol] <=> adenosine 3',5'-bismonophosphate(4-) [mitochondrion]

147. phosphatidate(2-) transport
   phosphatidate [cytosol] <=> phosphatidate [mitochondrion]

148. tetrahydropteroyltri-L-glutamate(4-) transport
   tetrahydropteroyltri-L-glutamate(4-) [cytosol] <=> tetrahydropteroyltri-L-glutamate(4-) [extracellular]

149. phosphatidylethanolamine zwitterion transport
   phosphatidylethanolamine zwitterion [cytosol] <=> phosphatidylethanolamine zwitterion [mitochondrion]

150. hydrogenphosphate export
   H+ [extracellular] + hydrogenphosphate [extracellular] <=> H+ [cytosol] + hydrogenphosphate [cytosol]

151. hydrogenphosphate transport
   H+ [cytosol] + hydrogenphosphate [cytosol] <=> H+ [mitochondrion] + hydrogenphosphate [mitochondrion]

152. hydrogenphosphate transport
   H+ [cytosol] + hydrogenphosphate [cytosol] <=> H+ [endoplasmic reticulum] + hydrogenphosphate [endoplasmic reticulum]

153. propionate export
   H+ [extracellular] + propionate [cytosol] <=> H+ [cytosol] + propionate [extracellular]

154. propionate export
   propionate [cytosol] <=> propionate [extracellular]

155. propionate transport
   H+ [cytosol] + propionate [cytosol] <=> H+ [mitochondrion] + propionate [mitochondrion]

156. propionate transport
   propionate [cytosol] <=> propionate [mitochondrion]

157. protoporphyrinogen(2-) transport
   protoporphyrinogen(2-) [cytosol] <=> protoporphyrinogen(2-) [mitochondrion]

158. 3-sn-phosphatidyl-L-serine(1-) transport
   H+ [cytosol] + 3-sn-phosphatidyl-L-serine(1-) [cytosol] <=> H+ [mitochondrion] + 3-sn-phosphatidyl-L-serine(1-) [mitochondrion]

159. (-)-quinate export
   (-)-quinate [extracellular] <=> (-)-quinate [cytosol]

160. D-ribitol export
   D-ribitol [extracellular] <=> D-ribitol [cytosol]

161. D-ribitol export
   H+ [extracellular] + D-ribitol [extracellular] <=> H+ [cytosol] + D-ribitol [cytosol]

162. NADP(3-) transport
   NADP(3-) [cytosol] <=> NADP(3-) [endoplasmic reticulum]

163. NADPH(4-) transport
   NADPH(4-) [cytosol] <=> NADPH(4-) [endoplasmic reticulum]

164. D-sorbitol export
   D-sorbitol [extracellular] <=> D-sorbitol [cytosol]

165. D-sorbitol export
   H+ [extracellular] + D-sorbitol [extracellular] <=> H+ [cytosol] + D-sorbitol [cytosol]

166. Sulfate export
   sulfate [extracellular] <=> sulfate [cytosol]

167. L-sorbopyranose export
   L-sorbopyranose [extracellular] <=> L-sorbopyranose [cytosol]

168. L-sorbopyranose export
   H+ [extracellular] + L-sorbopyranose [extracellular] <=> H+ [cytosol] + L-sorbopyranose [cytosol]

169. hydrogen export
   H+ [cytosol] <=> H+ [extracellular]

170. hydrogen transport
   H+ [nucleus] <=> H+ [cytosol]

171. hydrogen transport
   H+ [cytosol] <=> H+ [endoplasmic reticulum]

172. hydrogen transport
   H+ [cytosol] <=> H+ [peroxisome]

173. (6S)-5.6.7.8-tetrahydrofolate(2-) transport
   (6S)-5,6,7,8-tetrahydrofolate [cytosol] <=> (6S)-5,6,7,8-tetrahydrofolate [mitochondrion]

174. alpha.alpha-trehalose export
   H+ [extracellular] + alpha,alpha-trehalose [extracellular] <=> H+ [cytosol] + alpha,alpha-trehalose [cytosol]

175. alpha.alpha-trehalose export
   alpha,alpha-trehalose [extracellular] <=> alpha,alpha-trehalose [cytosol]

176. UTP(4-) transport
   2 H+ [cytosol] + UMP(2-) [mitochondrion] + UTP(4-) [cytosol] <=> 2 H+ [mitochondrion] + UMP(2-) [cytosol] + UTP(4-) [mitochondrion]

177. UMP(2-) export
   H+ [extracellular] + UMP(2-) [extracellular] <=> H+ [cytosol] + UMP(2-) [cytosol]

178. Xanthosine export
   H+ [extracellular] + xanthosine [extracellular] <=> H+ [cytosol] + xanthosine [cytosol]

179. zymosterol transport
   zymosterol [lipid particle] <=> zymosterol [cytosol]

180. zymosterol transport
   zymosterol [endoplasmic reticulum] <=> zymosterol [cytosol]

Subsystem: Transport